One subsystem of BT (mendessoares/MMinte), a genome-scale metabolic model of Bacteroides thetaiotaomicron VPI-5482: 15 reactions and 87 genes.
The model file names no subsystems; reactions are grouped by the subsystem or pathway that their identifiers have in BiGG, VMH, KEGG or MetaCyc, so a group may be only a fragment of its pathway.

1. arabinotriose arabinosidase
   arabttr + 2 H2O -> 3 arab-L  (extracellular space)
   Genes: BT_0348 or BT_3096 or BT_3657

2. Arabinan degradation, extracellular
   arabinan101 + 100 H2O <-> 97 arab-L + D-Galactose + 2 D-Galacturonate + L-Rhamnose  (extracellular space)
   Genes: (BT_0360 or BT_0367 or BT_0368 or BT_0369) and (BT_4152 or BT_4667 or BT_4668) and (BT_4153 or BT_4170) and (BT_4175 or BT_4176) and ((BT_0361 and BT_0362) or (BT_4164 and BT_4165) or (BT_0363 and BT_0364) or (BT_4670 and BT_4671) or (BT_3680 and BT_3681))

3. Arabinogalactan degradation by beta-galactosidase, endo-arabinofuranosidase and beta-glucuronidase, extracellular/periplasmatic
   arabinogal + 659 H2O -> 92 arab-L + 552 D-Galactose + 15 D-Glucuronate + 15 H+  (extracellular space)
   Genes: (BT_0348 or BT_0265 or BT_3675 or BT_3685) and BT_0290 and BT_3687 and ((BT_3045 and BT_3046) or (BT_0268 and BT_0269) or (BT_0272 and BT_0273) or (BT_3680 and BT_3681))

4. alpha-dextrin endo-1,6-alpha-glucosidase/ pullulanase
   dextran40 + 40 H2O -> 40 Maltose C12H22O11  (extracellular space)
   Genes: BT_1663 or BT_4689

5. Beta-2-1 fructan degradation, extracellular
   2 H2O + kesto -> 2 D-Fructose + glc-D  (extracellular space)
   Genes: BT_1759 or BT_3082

6. Beta-2-1 fructan degradation, extracellular
   4 H2O + kestopt -> 4 D-Fructose + glc-D  (extracellular space)
   Genes: BT_1759 or BT_3082

7. Beta-2-1 fructan degradation, extracellular
   3 H2O + kestottr -> 3 D-Fructose + glc-D  (extracellular space)
   Genes: BT_1759 or BT_3082

8. Extracellular levanase
   249 H2O + levan1000 -> 250 levantttr  (extracellular space)
   Genes: BT_1760 and BT_1762 and BT_1763

9. Extracellular levanase
   H2O + levantttr -> D-Fructose + levanttr  (extracellular space)
   Genes: BT_1759 or BT_3082 or BT_1760

10. Extracellular levanase
   H2O + levanttr -> D-Fructose + levanb  (extracellular space)
   Genes: BT_1759 or BT_3082 or BT_1760

11. Extracellular levanase
   H2O + levanb -> 2 D-Fructose  (extracellular space)
   Genes: BT_1759 or BT_3082 or BT_1760

12. laminaribiase (extracellular)
   H2O + Laminaribiose -> 2 glc-D  (extracellular space)
   Genes: BT_2550 or BT_2824 or BT_3683

13. Pectin degradation by extracellular endopolygalacturonase and pectinesterase, gut microbiota specific
   390 H2O + H+ + pect -> 390 D-Galacturonate + 195 Methanol  (extracellular space)
   Genes: (BT_1018 or BT_2378 or BT_4123 or BT_4155 or BT_4187) and BT_4110

14. Rhamnogalacturonan II degradation, extracellular
   52 H2O + rhamnogalurII -> 2 2omfuc + 2 2omxyl + 2 3ddlhept + acerA + 3 apio-D + 6 arab-L + 2 fuc-L + 3 D-Galactose + 19 D-Galacturonate + 3 D-Glucuronate + 2 3-Deoxy-D-manno-2-octulosonate + 8 L-Rhamnose  (extracellular space)
   Genes: (BT_1021 or BT_0348) and (BT_3662 or BT_3663) and BT_1011 and BT_3664 and BT_3665 and (BT_4152 or BT_0983 or BT_0992 or BT_0993 or BT_0996) and (BT_1001 or BT_1013 or BT_1019) and (BT_4146 or BT_4149 or BT_4153 or BT_4155 or BT_4183 or BT_4115 or BT_4116 or BT_1018) and (BT_4150 or BT_4173) and BT_4175 and (BT_4109 or BT_4110) and ((BT_4670 and BT_4671) or (BT_4164 and BT_4165) or (BT_4113 and BT_4114) or (BT_1028 and BT_1029) or (BT_1683 and BT_1683) or (BT_3670 and BT_3671) or (BT_1024 and BT_1025))

15. a-galactosidase (stachyose)
   H2O + Stachyose <-> D-Galactose + Raffinose C18H32O16  (cytosol)
   Genes: BT_1871 or BT_2851 or BT_3065 or BT_3131 or BT_3133 or BT_3410

Subsystem: Plant polysaccharide degradation